Glycine, serine, alanine, and threonine metabolism in Escherichia coli O45 H2 str 03 EN 705
Subsystem of AGORA2 Escherichia coli O45 H2 str 03 EN 705, a genome-scale metabolic model of Escherichia coli O45 H2 str 03 EN 705, version 2.01. It holds 21 reactions and 26 genes.

reaction | equation | compartment | EC | gene rule | PMID
AACTOOR: Aminoacetone:Oxygen Oxidoreductase (Deaminating) (Flavin-Containing) | ammonioacetone + H2O + O2 → Hydrogen peroxide + methylglyoxal + Ammonium | cytosol | 1.4.3.21, 1.4.3.4, 1.4.3.6 | KEU_RS0117630 | -
ASPKi: aspartate kinase, irreversible | L-aspartate + ATP → 4-Phospho-L-aspartate + ADP | cytosol | - | 1078033.4.2737.peg or 1078033.4.34.peg or 1078033.4.4512.peg | -
ASAD: aspartate-semialdehyde dehydrogenase | L-Aspartate 4-semialdehyde + NADP+ + phosphate ⇌ 4-Phospho-L-aspartate + H+ + NADPH | cytosol | 1.2.1.11 | 1078033.4.3388_2.peg or 1078033.4.621_2.peg | -
CHOLD: choline dehydrogenase | Choline + NAD+ → betaine aldehyde + H+ + NADH | cytosol | 1.1.1.-, 1.1.1.1 | KEU_RS0108120 | -
BETALDHx: betaine-aldehyde dehydrogenase | betaine aldehyde + H2O + NAD+ → glycine betaine + 2 H+ + NADH | cytosol | 1.2.1.8 | KEU_RS0108125 | -
BETALDHy: betaine-aldehyde dehydrogenase | betaine aldehyde + H2O + NADP+ → glycine betaine + 2 H+ + NADPH | cytosol | 1.2.1.8 | KEU_RS0108125 | -
HSDx: homoserine dehydrogenase (NADH) | L-homoserine + NAD+ ⇌ L-Aspartate 4-semialdehyde + H+ + NADH | cytosol | 1.1.1.3 | 1078033.4.2737_1.peg or 1078033.4.34_1.peg | -
HSDy: homoserine dehydrogenase (NADPH) | L-homoserine + NADP+ ⇌ L-Aspartate 4-semialdehyde + H+ + NADPH | cytosol | 1.1.1.3 | 1078033.4.2737.peg or 1078033.4.34.peg | -
HSK: homoserine kinase | ATP + L-homoserine → ADP + H+ + O-phosphonato-L-homoserine(2-) | cytosol | 2.7.1.39 | 1078033.4.35_6.peg | -
THRS: Threonine Synthase | H2O + O-phosphonato-L-homoserine(2-) → phosphate + L-threonine | cytosol | 4.2.3.1 | 1078033.4.36.peg | -
THRAi: Threonine aldolase | L-threonine → Acetaldehyde + Glycine | cytosol | - | 1078033.4.343.peg | -
GCCa: glycine-cleavage complex | Glycine + H+ + Lipoylprotein → S-Aminomethyldihydrolipoylprotein + CO2 | cytosol | 1.4.4.2 | KEU_RS0111900 | -
GCCb: glycine cleavage complex | S-Aminomethyldihydrolipoylprotein + 5,6,7,8-Tetrahydrofolate → Dihydrolipolprotein + 5,10-Methylenetetrahydrofolate + Ammonium | cytosol | 2.1.2.10 | KEU_RS0111895 and KEU_RS0111890 | -
GCCc: glycine-cleavage complex | Dihydrolipolprotein + NAD+ → H+ + Lipoylprotein + NADH | cytosol | 1.8.1.4 | KEU_RS0100600 or (KEU_RS0111895 and KEU_RS0111900) or (KEU_RS0111895 and unknown genes | -
GHMT2r: Glycine Hydroxymethyltransferase, Reversible | L-serine + 5,6,7,8-Tetrahydrofolate ⇌ Glycine + H2O + 5,10-Methylenetetrahydrofolate | cytosol | 2.1.2.1 | 1078033.4.1311.peg | -
GLYAT: glycine C-acetyltransferase | Acetyl-CoA + Glycine ⇌ L-2-amino-3-oxobutanoic acid + CoA | cytosol | 2.3.1.29 | 1078033.4.1108_4.peg or 1078033.4.2955_5.peg | -
THRD: L-threonine dehydrogenase | NAD+ + L-threonine → L-2-amino-3-oxobutanoic acid + H+ + NADH | cytosol | 1.1.1.103 | 1078033.4.1109.peg | -
THRD_L: L-Threonine Deaminase | L-threonine → 2-Oxobutanoate + Ammonium | cytosol | 4.3.1.19 | 1078033.4.1139_2.peg or 1078033.4.1209_3.peg | -
PSERT: Phosphoserine Transaminase | 3-phosphonatooxypyruvate(3-) + L-glutamate → 2-Oxoglutarate + O-Phospho-L-serine | cytosol | 2.6.1.52 | 1078033.4.304_2.peg | -
PSP_L: Phosphoserine Phosphatase (L-Serine) | H2O + O-Phospho-L-serine → phosphate + L-serine | cytosol | 3.1.3.3 | 1078033.4.19_4.peg | -
SERD_D: d_Serine deaminase | D-serine → Ammonium + Pyruvate | cytosol | 4.3.1.18 | KEU_RS0103755 | -